Reactions with no subsystem in Salmonella choleraesuis (strain SC-B67) (part 2 of 6)
Subsystem of Path2Models BMID000000140449, a genome-scale metabolic model of Salmonella choleraesuis (strain SC-B67). It holds 889 reactions and 579 genes.

reaction | equation | compartment | EC | gene rule | PMID
3-succinoylsemialdehyde-pyridine dehydrogenase | 2 H(+) + NADPH + 4-oxo-4-(pyridin-3-yl)butanoate ⇌ 4-oxo-4-(pyridin-3-yl)butanal + H2O + NADP(+) | intracellular | 1.2.1.83 | - | -
pesudooxynicotine oxidase | H2O + dioxygen + pseudooxynicotine ⇌ 4-oxo-4-(pyridin-3-yl)butanal + hydrogen peroxide + methylammonium | intracellular | 1.4.3.24 | - | -
N,N-dimethyl-1,4-phenylenediamine, aniline:NADP+ oxidoreductase | 2 H(+) + 4-(dimethylamino)azobenzene + 2 NADPH ⇌ N,N-dimethyl-1,4-phenylenediamine + 2 NADP(+) + aniline | intracellular | 1.7.1.6 | MetaCyc_GH9O_1627_MONOMER | -
RXN-14014 | (4S)-4-hydroxy-2,3,4,5-tetrahydro-(2S)-dipicolinate + NADPH + H(+) ⇌ (S)-2,3,4,5-tetrahydrodipicolinate(2-) + NADP(+) + H2O | intracellular | - | MetaCyc_GH9O_76_MONOMER | -
benzoyl-CoA,NADPH:oxygen oxidoreductase (3-hydroxylating) | H(+) + benzoyl-CoA + dioxygen + NADPH ⇌ 3-hydroxybenzoyl-CoA(4-) + H2O + NADP(+) | intracellular | 1.14.13.58 | - | -
MNXR20711_i | H(+) + 3-hydroxybenzoyl-CoA(4-) + dioxygen ⇌ CoA + 2,5-dihydroxybenzoate | intracellular | - | - | -
2-dehydro-D-gluconate:NADP+ 2-oxidoreductase | H(+) + NADPH + 2,5-didehydro-D-gluconate ⇌ NADP(+) + 2-dehydro-D-gluconate | intracellular | 1.1.1.274 | MetaCyc_GH9O_3352_MONOMER | -
5-dehydro-D-gluconate:NADP+ 2-oxidoreductase | H(+) + NADPH + 2,5-didehydro-D-gluconate ⇌ NADP(+) + 5-dehydro-D-gluconate | intracellular | 1.1.1.-, 1.1.1.215 | MetaCyc_GH9O_3352_MONOMER | -
D-Gluconate:NADP+ 5-oxidoreductase | H(+) + NADPH + 5-dehydro-D-gluconate ⇌ D-gluconate + NADP(+) | intracellular | 1.1.1.69 | MetaCyc_GH9O_5629_MONOMER | -
MNXR24214_i | H2O + 6-phosphonatooxy-D-gluconate ⇌ D-gluconate + phosphate | intracellular | 3.1.3.- | MetaCyc_GH9O_4782_MONOMER | -
MNXR64079_i | H(+) + a cis,cis-delta17,29-3-oxo-C48:2-[acp] + NADPH ⇌ a cis,cis-delta17,29-3-hydroxyC48:2-[acp] + NADP(+) | intracellular | 1.1.1.100 | MetaCyc_GH9O_2325_MONOMER | -
MNXR64035_i | H(+) + a cis-delta9-3-oxo-C28:1-[acp] + NADPH ⇌ a cis-delta9-3-hydroxyC28:1-[acp] + NADP(+) | intracellular | 1.1.1.100 | MetaCyc_GH9O_2325_MONOMER | -
MNXR64021_i | H(+) + a cis-delta11-3-oxo-C30:1-[acp] + NADPH ⇌ a cis-delta11-3-hydroxyC30:1-[acp] + NADP(+) | intracellular | 1.1.1.100 | MetaCyc_GH9O_2325_MONOMER | -
MNXR23882_i | H(+) + NADPH + a 3-oxo-palmitoyl-[acp] ⇌ an (R)-3-hydroxypalmitoyl-[acp] + NADP(+) | intracellular | 1.1.1.100 | MetaCyc_GH9O_2325_MONOMER | -
MNXR64043_i | H(+) + a cis-delta21-3-oxo-C40:1-[acp] + NADPH ⇌ a cis-delta21-3-hydroxyC40:1-[acp] + NADP(+) | intracellular | 1.1.1.100 | MetaCyc_GH9O_2325_MONOMER | -
MNXR64012_i | H(+) + a cis-delta19-3-oxo-C38:1-[acp] + NADPH ⇌ a cis-delta19-3-hydroxyC38:1-[acp] + NADP(+) | intracellular | 1.1.1.100 | MetaCyc_GH9O_2325_MONOMER | -
MNXR64031_i | H(+) + a cis,cis-delta13,25-3-oxo-C44:2-[acp] + NADPH ⇌ a cis,cis-delta13,25-3-hydroxyC44:2-[acp] + NADP(+) | intracellular | 1.1.1.100 | MetaCyc_GH9O_2325_MONOMER | -
MNXR23892_i | H(+) + a 3-oxo-cis-vaccenoyl-[acp] + NADPH ⇌ a (R)-3-hydroxy-cis-vaccenoyl-[acp] + NADP(+) | intracellular | 1.1.1.100 | MetaCyc_GH9O_2325_MONOMER | -
MNXR23893_i | a (R)-3-hydroxy-cis-vaccenoyl-[acp] ⇌ a cis-vaccen-2-enoyl-[acp] + H2O | intracellular | 4.2.1.59 | - | -
MNXR23894_i | H(+) + a cis-vaccen-2-enoyl-[acp] + NADPH ⇌ a cis-vaccenoyl-[acp] + NADP(+) | intracellular | - | - | -
MNXR37890_i | H(+) + cis-vaccenate + holo-[acyl-carrier protein] ⇌ a cis-vaccenoyl-[acp] + H2O | intracellular | 3.1.2.14 | - | -
MNXR20965_i | H(+) + a 3-oxo-cis-Δ7-tetradecenoyl-[acp] + NADPH ⇌ a 3R-hydroxy cis Δ7-tetradecenoyl-[acp] + NADP(+) | intracellular | 1.1.1.100 | MetaCyc_GH9O_2325_MONOMER | -
MNXR20966_i | a 3R-hydroxy cis Δ7-tetradecenoyl-[acp] ⇌ a trans-Δ3-cis-Δ7-tetradecenoyl-[acp] + H2O | intracellular | 4.2.1.59 | - | -
MNXR20967_i | H(+) + a trans-Δ3-cis-Δ7-tetradecenoyl-[acp] + NADPH ⇌ a cis-Δ7-tetradecenoyl-[acp] + NADP(+) | intracellular | 1.3.1.10 | - | -
MNXR37316_i | a 3-oxo-cis-Δ9-hexadecenoyl-[acp] + CO(2) + holo-[acyl-carrier protein] ⇌ a cis-Δ7-tetradecenoyl-[acp] + a malonyl-[acp] | intracellular | 2.3.1.41 | - | -
MNXR47463_i | CO(2) + an acetoacetyl-[acp] + holo-[acyl-carrier protein] ⇌ acetyl-[acyl-carrier protein] + a malonyl-[acp] | intracellular | 2.3.1.41 | MetaCyc_GH9O_590_MONOMER or MetaCyc_GH9O_2323_MONOMER or MetaCyc_GH9O_2327_MONOMER | -
MNXR24531_i | CoA + CO(2) + a 3-oxo-behenoyl-[acp] ⇌ icosanoyl-CoA(4-) + a malonyl-[acp] | intracellular | 2.3.1.41 | MetaCyc_GH9O_2327_MONOMER | -
MNXR62017_i | H(+) + holo-[acyl-carrier protein] + malonyl-CoA ⇌ CoA + a malonyl-[acp] | intracellular | 2.3.1.39 | MetaCyc_GH9O_2326_MONOMER | -
MNXR62388_i | a 3-oxo-glutaryl-[acp] methyl ester + CoA + CO(2) ⇌ a malonyl-[acp] + malonyl-CoA methyl ester | intracellular | 2.3.1.180 | - | -
MNXR37413_i | a 3-oxo-pimelyl-[acp] methyl ester + CO(2) + holo-[acyl-carrier protein] ⇌ a glutaryl-[acp] methyl ester + a malonyl-[acp] | intracellular | 2.3.1.41 | - | -
MNXR21508_i | H(+) + an enoylglutaryl-[acp] methyl ester + NADPH ⇌ a glutaryl-[acp] methyl ester + NADP(+) | intracellular | 1.3.1.10 | - | -
MNXR64085_i | H(+) + a cis,cis-delta11,29-3-oxo-C48:2-[acp] + NADPH ⇌ a cis,cis-delta11,29-3-hydroxy C48:2-[acp] + NADP(+) | intracellular | 1.1.1.100 | MetaCyc_GH9O_2325_MONOMER | -
MNXR64074_i | H(+) + a cis,cis-delta21,39-3-oxo-C58:2-[acp] + NADPH ⇌ a cis,cis-delta21,39-3-hydroxyC58:2-[acp] + NADP(+) | intracellular | 1.1.1.100 | MetaCyc_GH9O_2325_MONOMER | -
reduced-riboflavin:NADP+ oxidoreductase | 2 H(+) + riboflavin + NADPH ⇌ H(+) + reduced riboflavin + NADP(+) | intracellular | 1.5.1.30, 1.5.1.41 | MetaCyc_GH9O_4926_MONOMER | -
MNXR64040_i | H(+) + a cis,cis-delta7,19-3-oxo-C38:2-[acp] + NADPH ⇌ a cis,cis-delta7,19-3-hydroxyC38:2-[acp] + NADP(+) | intracellular | 1.1.1.100 | MetaCyc_GH9O_2325_MONOMER | -
MNXR21510_i | H(+) + a 3-oxo-pimelyl-[acp] methyl ester + NADPH ⇌ a 3R-hydroxypimelyl-[acp] methyl ester + NADP(+) | intracellular | 1.1.1.100 | MetaCyc_GH9O_2325_MONOMER | -
MNXR21511_i | a 3R-hydroxypimelyl-[acp] methyl ester ⇌ an enoylpimelyl-[acp] methyl ester + H2O | intracellular | 4.2.1.59 | - | -
MNXR21512_i | H(+) + an enoylpimelyl-[acp] methyl ester + NADPH ⇌ a pimelyl-[acp] methyl ester + NADP(+) | intracellular | 1.3.1.10 | - | -
MNXR21513_i | H(+) + a pimelyl-[acp] + methanol ⇌ a pimelyl-[acp] methyl ester + H2O | intracellular | 3.1.1.85 | - | -
MNXR64091_i | H(+) + a cis,cis-delta19,31-3-oxo-C50:2-[acp] + NADPH ⇌ a cis,cis-delta19,31-3-hydroxyC50:2-[acp] + NADP(+) | intracellular | 1.1.1.100 | MetaCyc_GH9O_2325_MONOMER | -
MNXR24442_i | NADPH + a 3-oxo-behenoyl-[acp] ⇌ NADP(+) + a (R)-3-hydroxybehenoyl-[acp] | intracellular | 1.1.1.100 | MetaCyc_GH9O_2325_MONOMER | -
MNXR62701_i | H(+) + NADPH + selenodiglutathione(2-) ⇌ H(+) + NADP(+) + glutathione + glutathioselenol(1-) | intracellular | - | - | -
S-(2-Hydroxyacyl)glutathione hydrolase | H2O + S-(2-hydroxyacyl)glutathione ⇌ glutathione + 2-hydroxy carboxylate | intracellular | 3.1.2.6 | MetaCyc_GH9O_3345_MONOMER | -
MNXR20437_i | glutathione + RX ⇌ HX + a glutathione-toxin conjugate | intracellular | 2.5.1.18 | MetaCyc_GH9O_3912_MONOMER or MetaCyc_GH9O_4566_MONOMER | -
MNXR35949_i | H2O + a glutathione-toxin conjugate ⇌ a [Cys-Gly]-S-conjugate + L-glutamate | intracellular | 3.4.19.9 | MetaCyc_GH9O_4401_MONOMER | -
MNXR36124_i | S-alkyl-L-cysteine + glycine ⇌ a [Cys-Gly]-S-conjugate + H2O | intracellular | 3.4.11.2 | MetaCyc_GH9O_2499_MONOMER | -
putrescine aminotransferase | putrescine + 2-oxoglutarate ⇌ 1-pyrroline + H2O + L-glutamate | intracellular | 2.6.1.82 | MetaCyc_GH9O_4006_MONOMER | -
R07408 | 1-pyrroline + H2O ⇌ 4-ammoniobutanal | intracellular | 1.4.3.10, 1.5.99.6, 2.6.1.82 | - | -
MNXR63001_i | L-glutamate + N-acetylglutaminylglutamine amide ⇌ L-glutamine zwitterion + N-acetylglutaminylglutamine | intracellular | - | MetaCyc_GH9O_515_MONOMER or MetaCyc_GH9O_1518_MONOMER | -
MNXR63000_i | H(+) + CoA + H2O + N-acetylglutaminylglutamine ⇌ acetyl-CoA(4-) + 2 L-glutamine zwitterion | intracellular | - | - | -
MNXR22325_i | CoA + 3,22-dioxochol-4-en-24-oyl-CoA ⇌ acetyl-CoA(4-) + 3-oxo-23,24-bisnorchol-4-en-22-oyl-CoA | intracellular | 2.3.1.16 | MetaCyc_GH9O_576_MONOMER or MetaCyc_GH9O_4928_MONOMER | -
MNXR62627_i | CoA + 3-oxohexanoyl-CoA ⇌ acetyl-CoA(4-) + butanoyl-CoA | intracellular | 2.3.1.16 | MetaCyc_GH9O_576_MONOMER or MetaCyc_GH9O_4928_MONOMER | -
MNXR19372_i | CoA + a ribosomal protein-N-acetyl-L-alanine ⇌ acetyl-CoA(4-) + a ribosomal protein-L-alanine | intracellular | 2.3.1.128 | MetaCyc_GH9O_2359_MONOMER | -
MNXR21332_i | CoA + 4-hydroxybenzoyl-acetyl-CoA ⇌ acetyl-CoA(4-) + 4-hydroxybenzoyl-CoA(4-) | intracellular | 2.3.1.16 | MetaCyc_GH9O_576_MONOMER or MetaCyc_GH9O_4928_MONOMER | -
MNXR22522_i | 2 H2O + acetyl-CoA(4-) ⇌ 5 H(+) + CoA + glyoxylate | intracellular | - | - | -
glycine:NAD+ oxidoreductase (deaminating) | H2O + glycine + NAD(+) ⇌ H(+) + NADH(2-) + NH4(+) + glyoxylate | intracellular | 1.4.1.1, 1.4.1.10 | MetaCyc_GH9O_3792_MONOMER | -
MNXR3074_i | D-threo-isocitrate(3-) ⇌ succinate(2-) + glyoxylate | intracellular | 4.1.3.1 | MetaCyc_GH9O_5166_MONOMER | -
MNXR62931_i | H(+) + 2-iminoacetate + H2O ⇌ NH4(+) + glyoxylate | intracellular | 1.4.3.19 | - | -
Cystathionine L-homocysteine-lyase (deaminating) | H2O + cystathionine ⇌ homocysteine zwitterion + NH4(+) + pyruvate | intracellular | 4.4.1.8 | SC1481 or SC3105 | -
R07641 | 2 H(+) + carbamoyl phosphate(2-) + 2 ADP + phosphate ⇌ NH4(+) + 2 ATP + bicarbonate | intracellular | 6.3.4.16, 6.3.5.5 | MetaCyc_GH9O_81_MONOMER or MetaCyc_GH9O_82_MONOMER | -
MNXR61852_i | H(+) + ADP + phosphate + malonyl-CoA ⇌ acetyl-CoA(4-) + ATP + bicarbonate | intracellular | 6.4.1.2 | MetaCyc_GH9O_295_MONOMER or MetaCyc_GH9O_4200_MONOMER or MetaCyc_GH9O_4201_MONOMER | -
MNXR20175_i | H(+) + a carboxylated-biotinylated [BCCP dimer] + ADP + phosphate ⇌ ATP + bicarbonate + a biotinylated [BCCP dimer] | intracellular | 6.3.4.14 | MetaCyc_GH9O_4201_MONOMER | -
MNXR6776_i | oxaloacetate + phosphate ⇌ bicarbonate + phosphoenolpyruvate | intracellular | 4.1.1.31 | MetaCyc_GH9O_5094_MONOMER | -
Phosphoenolpyruvate:glycerone phosphotransferase | pyruvate + glycerone phosphate ⇌ glycerone + phosphoenolpyruvate | intracellular | 2.7.1.121 | MetaCyc_GH9O_5083_MONOMER | -
MNXR37937_i | glycerone + D-glyceraldehyde 3-phosphate ⇌ beta-D-fructofuranose 6-phosphate(2-) | intracellular | 4.1.2.- | MetaCyc_GH9O_5082_MONOMER | -
MNXR37190_i | H(+) + NADH(2-) + beta-D-fructofuranose 6-phosphate(2-) ⇌ NAD(+) + D-mannitol 1-phosphate | intracellular | 1.1.1.17 | MetaCyc_GH9O_4568_MONOMER | -
MNXR63912_i | H(+) + NADH(2-) + L-glutamine residue ⇌ an ubiquinol + NAD(+) | intracellular | 1.6.5.3, 1.6.5.9 | MetaCyc_GH9O_648_MONOMER or MetaCyc_GH9O_649_MONOMER or MetaCyc_GH9O_651_MONOMER or MetaCyc_GH9O_652_MONOMER or MetaCyc_GH9O_653_MONOMER or MetaCyc_GH9O_654_MONOMER or MetaCyc_GH9O_655_MONOMER or MetaCyc_GH9O_656_MONOMER or MetaCyc_GH9O_657_MONOMER or MetaCyc_GH9O_658_MONOMER or MetaCyc_GH9O_659_MONOMER or MetaCyc_GH9O_660_MONOMER | -
MNXR63948_i | (S)-dihydroorotate + L-glutamine residue ⇌ an ubiquinol + orotate | intracellular | 1.3.5.2, 1.3.99.11 | MetaCyc_GH9O_2498_MONOMER | -
MNXR63940_i | nitrite + H2O + L-glutamine residue ⇌ an ubiquinol + nitrate | intracellular | 1.7.99.4 | MetaCyc_GH9O_731_MONOMER or MetaCyc_GH9O_733_MONOMER | -
MNXR64189_i | succinate(2-) + L-glutamine residue ⇌ an ubiquinol + fumarate(2-) | intracellular | 1.3.5.1 | MetaCyc_GH9O_2795_MONOMER or MetaCyc_GH9O_2796_MONOMER | -
MNXR63984_i | H(+) + an ubiquinol + (S)-1-pyrroline-5-carboxylate ⇌ L-proline + L-glutamine residue | intracellular | - | MetaCyc_GH9O_2420_MONOMER | -
MNXR62045_i | 5 H(+) + NADH(2-) + L-glutamine residue ⇌ 4 H(+) + an ubiquinol + NAD(+) | intracellular | 1.6.5.3 | MetaCyc_GH9O_648_MONOMER or MetaCyc_GH9O_649_MONOMER or MetaCyc_GH9O_650_MONOMER or MetaCyc_GH9O_651_MONOMER or MetaCyc_GH9O_652_MONOMER or MetaCyc_GH9O_653_MONOMER or MetaCyc_GH9O_654_MONOMER or MetaCyc_GH9O_655_MONOMER or MetaCyc_GH9O_656_MONOMER or MetaCyc_GH9O_657_MONOMER or MetaCyc_GH9O_658_MONOMER or MetaCyc_GH9O_659_MONOMER or MetaCyc_GH9O_660_MONOMER | -
MNXR61449_i | 2 a reduced c-type cytochrome + L-glutamine residue ⇌ an ubiquinol + 2 ferricytochrome c | intracellular | 1.10.2.2 | - | -
MNXR63906_i | 4 H(+) + 2 H2O + 2 L-glutamine residue ⇌ 4 H(+) + 2 an ubiquinol + dioxygen | intracellular | 1.10.3.- | - | -
MNXR62271_i | ethanol + L-glutamine residue ⇌ an ubiquinol + acetaldehyde | intracellular | 1.1.5.5 | MetaCyc_GH9O_1491_MONOMER or MetaCyc_GH9O_1728_MONOMER or MetaCyc_GH9O_2684_MONOMER | -
MNXR63907_i | 8 H(+) + 2 H2O + 2 L-glutamine residue ⇌ 8 H(+) + 2 an ubiquinol + dioxygen | intracellular | 1.10.3.10 | MetaCyc_GH9O_3131_MONOMER or MetaCyc_GH9O_3132_MONOMER or MetaCyc_GH9O_3133_MONOMER or MetaCyc_GH9O_3134_MONOMER | -
MNXR63900_i | L-glutamine residue + sn-glycerol 3-phosphate(2-) ⇌ an ubiquinol + glycerone phosphate | intracellular | 1.1.5.3 | MetaCyc_GH9O_696_MONOMER or MetaCyc_GH9O_697_MONOMER or MetaCyc_GH9O_698_MONOMER or MetaCyc_GH9O_4370_MONOMER | -
MNXR62394_i | H2O + pyruvate + L-glutamine residue ⇌ CO(2) + an ubiquinol + acetate | intracellular | 1.2.5.1 | MetaCyc_GH9O_188_MONOMER or MetaCyc_GH9O_2586_MONOMER | -
MNXR61961_i | beta-D-glucose + L-glutamine residue ⇌ an ubiquinol + D-glucono-1,5-lactone | intracellular | 1.1.5.2 | MetaCyc_GH9O_207_MONOMER | -
MNXR61934_i | H2O + 13-[O(2')-β-D-glucopyranosyl-β-D-glucopyranosyloxy]docosanoate O(6'')-acetate ⇌ H(+) + acetate + 13-[O(2')-β-D-glucopyranosyl-β-D-glucopyranosyloxy]docosanoate | intracellular | 3.1.1.6 | MetaCyc_GH9O_3071_MONOMER | -
RXN-13889 | a sophorosyloxyfatty acid 6',6''-diacetate: + H2O ⇌ a sophorosyloxyfatty acid O(6'')-acetate: + acetate + H(+) | intracellular | - | MetaCyc_GH9O_3071_MONOMER | -
MNXR61935_i | H2O + 13-sophorosyloxydocosanoate 6',6''-diacetate ⇌ H(+) + acetate + 13-[O(2')-β-D-glucopyranosyl-β-D-glucopyranosyloxy]docosanoate O(6'')-acetate | intracellular | 3.1.1.6 | - | -
RXN-13890 | a sophorosyloxyfatty acid O(6'')-acetate: + H2O ⇌ a sophorosyloxyfatty acid: + acetate + H(+) | intracellular | - | MetaCyc_GH9O_3071_MONOMER | -
MNXR32316_i | H(+) + S-adenosyl-L-homocysteine + acetate + precorrin-6A ⇌ precorrin-5(8-) + S-adenosyl-L-methionine + H2O | intracellular | 2.1.1.152 | - | -
MNXR57388_i | H(+) + N2-methylguanine2445 in 23S rRNA + S-adenosyl-L-homocysteine ⇌ guanine2445 in 23S rRNA + S-adenosyl-L-methionine | intracellular | 2.1.1.173 | MetaCyc_GH9O_2494_MONOMER | -
MNXR62487_i | H(+) + 2-O-methyluridine2552 in 23S rRNA + S-adenosyl-L-homocysteine ⇌ uridine2552 in 23S rRNA + S-adenosyl-L-methionine | intracellular | 2.1.1.166 | MetaCyc_GH9O_4102_MONOMER | -
MNXR710_i | H(+) + S-adenosyl-L-homocysteine + menaquinol-8 ⇌ S-adenosyl-L-methionine + 2-demethylmenaquinol-8 | intracellular | 2.1.1.163 | MetaCyc_GH9O_4916_MONOMER | -
MNXR55224_i | H(+) + 1,4-dihydroxy-2-naphthoate + all-trans-Octaprenyl diphosphate ⇌ diphosphate(3-) + CO(2) + 2-demethylmenaquinol-8 | intracellular | 2.5.1.74 | MetaCyc_GH9O_5057_MONOMER | -
MNXR9564_i | H(+) + N(omega)-hydroxyarginine + CO(2) + succinate(2-) ⇌ 2-oxoglutarate + dioxygen + L-argininium(1+) | intracellular | 1.14.11.34 | - | -
MNXR24262_i | (R)-2-hydroxyglutarate + dioxygen ⇌ 2-oxoglutarate + hydrogen peroxide | intracellular | 1.1.3.- | MetaCyc_GH9O_3458_MONOMER | -
MNXR61606_i | 2-oxoglutarate + aromatic amino acid ⇌ L-glutamate + an aromatic oxo-acid | intracellular | 2.6.1.57 | MetaCyc_GH9O_2512_MONOMER or MetaCyc_GH9O_5222_MONOMER | -
MNXR37935_i | a 5,10-methylene-tetrahydrofolate + ATP + L-glutamate ⇌ a 5,10-methylene-tetrahydrofolate + ADP + phosphate | intracellular | 6.3.2.17 | MetaCyc_GH9O_603_MONOMER | -
MNXR37110_i | ATP + an N10-formyl-tetrahydrofolate + L-glutamate ⇌ ADP + an N10-formyl-tetrahydrofolate + phosphate | intracellular | 6.3.2.17 | MetaCyc_GH9O_603_MONOMER | -
MNXR37108_i | a tetrahydrofolate-glutamate + ATP + L-glutamate ⇌ a tetrahydrofolate-glutamate + ADP + phosphate | intracellular | 6.3.2.17 | MetaCyc_GH9O_603_MONOMER | -
MNXR38010_i | ATP + alpha-N-peptidyl-L-glutamate + L-glutamate ⇌ a [protein] α-L-glu-α-L-glu + ADP + phosphate | intracellular | 6.3.2.- | MetaCyc_GH9O_2611_MONOMER | -
MNXR63614_i | 2 H2O + 2 ATP + 2 L-glutamine zwitterion + cobyrinate ⇌ 3 H(+) + 2 ADP + 2 L-glutamate + 2 phosphate + cob(II)yrinic acid a,c diamide(4-) | intracellular | 6.3.5.11 | MetaCyc_GH9O_1068_MONOMER | -
MNXR62101_i | 3 H(+) + flavin mononucleotide + 2 cob(I)yrinate a,c-diamide ⇌ FMNH2 + 2 cob(II)yrinic acid a,c diamide(4-) | intracellular | 1.16.8.1 | MetaCyc_GH9O_2841_MONOMER | -
MNXR23444_i | H(+) + NADH(2-) + FMNH2 + dioxygen ⇌ 5,6-dimethylbenzimidazole + D-erythrose 4-phosphate(2-) + unknown + NAD(+) | intracellular | 1.14.99.40 | - | -
MNXR24134_i | selenophosphate + tRNA containing 5-methylaminomethyl-2-thiouridylate ⇌ tRNA containing 5-methylaminomethyl-2-selenouridine + unknown | intracellular | - | MetaCyc_GH9O_3044_MONOMER | -
MNXR21100_i | H(+) + NADH(2-) + 3-methoxy-4-hydroxyphenylglycolaldehyde ⇌ 3-methoxy-4-hydroxyphenylglycol + NAD(+) | intracellular | 1.1.1.1 | MetaCyc_GH9O_1491_MONOMER or MetaCyc_GH9O_1728_MONOMER or MetaCyc_GH9O_2684_MONOMER | -
MNXR22914_i | H(+) + NADH(2-) + 3-methylthiopropanal ⇌ 3-methylthiopropanol + NAD(+) | intracellular | 1.1.1.1 | MetaCyc_GH9O_1491_MONOMER or MetaCyc_GH9O_1728_MONOMER or MetaCyc_GH9O_2684_MONOMER | -
Secondary_alcohol:NAD+ oxidoreductase | H(+) + NADH(2-) + ketone ⇌ a secondary alcohol + NAD(+) | intracellular | 1.1.1.1, 1.1.1.- | MetaCyc_GH9O_1491_MONOMER or MetaCyc_GH9O_1728_MONOMER or MetaCyc_GH9O_2684_MONOMER | -
RXN66-478 | phytol + NAD(+) ⇌ phytenal: C20H38O + NADH(2-) + H(+) | intracellular | - | MetaCyc_GH9O_1491_MONOMER or MetaCyc_GH9O_1728_MONOMER or MetaCyc_GH9O_2684_MONOMER | -
3-Methylbutanol:NAD(P) oxidoreductase | H(+) + NADH(2-) + 3-methylbutanal ⇌ isoamylol + NAD(+) | intracellular | 1.1.1.1, 1.1.1.265 | MetaCyc_GH9O_1491_MONOMER or MetaCyc_GH9O_1728_MONOMER or MetaCyc_GH9O_2684_MONOMER | -
Hydrogen:NAD+ oxidoreductase | H(+) + NADH(2-) ⇌ NAD(+) + H2 | intracellular | 1.12.1.2, 1.8.1.15 | MetaCyc_GH9O_1430_MONOMER or MetaCyc_GH9O_1431_MONOMER or MetaCyc_GH9O_3919_MONOMER or MetaCyc_GH9O_3920_MONOMER or MetaCyc_GH9O_3921_MONOMER or MetaCyc_GH9O_3922_MONOMER | -
Reduced ferredoxin:dinitrogen oxidoreductase (ATP-hydrolysing) | H2 ⇌ 2 H(+) + 2 e(-) | intracellular | 1.18.6.1 | MetaCyc_GH9O_3536_MONOMER | -
MNXR64198_i | thioredoxin ⇌ thioredoxin disulfide + 2 e(-) | intracellular | - | - | -
MNXR63596_i | thioredoxin + a protein-L-methionine-(S)-S-oxide ⇌ thioredoxin disulfide + H2O + L-methionine zwitterion | intracellular | 1.8.4.11 | MetaCyc_GH9O_5537_MONOMER | -
S-adenosyl-L-methionine:fluoride adenosyltransferase | 5'-deoxy-5'-fluoroadenosine + L-methionine zwitterion ⇌ S-adenosyl-L-methionine + fluoride | intracellular | 2.5.1.63 | - | -
MNXR62389_i | S-adenosyl-L-homocysteine + malonyl-CoA methyl ester ⇌ S-adenosyl-L-methionine + malonyl-CoA | intracellular | 2.1.1.197 | - | -
MNXR63809_i | holo-[acyl-carrier protein] + malonyl-CoA ⇌ CoA + a malonate decarboxylase (malonyl form) | intracellular | 2.3.1.- | MetaCyc_GH9O_2326_MONOMER | -
MNXR23978_i | H(+) + a malonate decarboxylase (malonyl form) ⇌ CO(2) + a malonate decarboxylase (acetyl form) | intracellular | 4.1.1.87 | - | -
MNXR23977_i | malonate(2-) + a malonate decarboxylase (acetyl form) ⇌ acetate + a malonate decarboxylase (malonyl form) | intracellular | 2.3.1.187 | - | -
MNXR20224_i | acetate + ATP + a [citrate-lyase] (thiol form) ⇌ diphosphate(3-) + AMP + a [citrate-lyase] (acetyl form) | intracellular | 6.2.1.22 | - | -
MNXR19391_i | S-acetylphosphopantotheine(2-) + a [citrate-lyase] (thiol form) ⇌ D-pantetheine 4'-phosphate + a [citrate-lyase] (acetyl form) | intracellular | 2.3.1.49 | - | -
MNXR20227_i | 6 H2O + a [citrate-lyase] (acetyl form) ⇌ 6 acetate + a [citrate-lyase] (thiol form) | intracellular | 3.1.2.16 | - | -
MNXR20229_i | citrate + a [citrate-lyase] (acetyl form) ⇌ a [citrate-lyase] (citryl form) + acetate | intracellular | 2.8.3.10 | MetaCyc_GH9O_70_MONOMER or MetaCyc_GH9O_2930_MONOMER | -
MNXR20228_i | oxaloacetate + a [citrate-lyase] (acetyl form) ⇌ a [citrate-lyase] (citryl form) | intracellular | 4.1.3.34 | MetaCyc_GH9O_70_MONOMER or MetaCyc_GH9O_2930_MONOMER | -
MNXR55232_i | 2-Amino-4-hydroxy-6-hydroxymethyl-7,8-dihydropteridine diphosphate + 4-(β-D-ribofuranosyl)aminobenzene-5'-phosphate ⇌ 2 H(+) + diphosphate(3-) + 7,8-H2pterin-6-yl-methyl-4-(β-D-ribofuranosyl)aminobenzene 5'-phosphate | intracellular | - | MetaCyc_GH9O_4099_MONOMER | -
MNXR20784_i | H(+) + canavaninosuccinate + diphosphate(3-) + AMP ⇌ O-ureidohomoserine + ATP + L-aspartate(1-) | intracellular | 6.3.4.5 | MetaCyc_GH9O_4092_MONOMER | -
MNXR23556_i | carbamoyl phosphate(2-) + L-canaline ⇌ O-ureidohomoserine + phosphate | intracellular | 2.1.3.- | MetaCyc_GH9O_5608_MONOMER or MetaCyc_GH9O_5615_MONOMER | -
MNXR36924_i | an L-amino acid + L-aspartate(1-) ⇌ a dipetide with aspartate at N-terminal + H2O | intracellular | 3.4.13.21 | MetaCyc_GH9O_5173_MONOMER | -
MNXR55084_i | H(+) + succinate(2-) + Iminoaspartate ⇌ L-aspartate(1-) + fumarate(2-) | intracellular | 1.4.3.-, 1.4.3.16 | MetaCyc_GH9O_334_MONOMER | -
MNXR22505_i | L-canavanine + fumarate(2-) ⇌ canavaninosuccinate | intracellular | 4.3.2.1 | MetaCyc_GH9O_5098_MONOMER | -
MNXR20707_i | diphosphate(3-) + AMP + 3-phenylpropionyl-CoA ⇌ CoA + 3-phenylpropionate + ATP | intracellular | - | - | -
MNXR62135_i | selenophosphate + O-phospho-L-seryl-tRNA(Sec) ⇌ diphosphate(3-) + H2O + L-selenocysteinyl-tRNA(Sec) | intracellular | 2.9.1.2 | MetaCyc_GH9O_4565_MONOMER | -
Deoxynucleoside triphosphate:DNA deoxynucleotidyltransferase | 2'-deoxyribonucleoside triphosphate + DNA ⇌ diphosphate(3-) + DNA | intracellular | 2.7.7.31, 2.7.7.49, 2.7.7.7 | MetaCyc_GH9O_122_MONOMER or MetaCyc_GH9O_294_MONOMER or MetaCyc_GH9O_1142_MONOMER or MetaCyc_GH9O_1143_MONOMER or MetaCyc_GH9O_1291_MONOMER or MetaCyc_GH9O_2319_MONOMER or MetaCyc_GH9O_2897_MONOMER or MetaCyc_GH9O_3081_MONOMER or MetaCyc_GH9O_3282_MONOMER or MetaCyc_GH9O_3342_MONOMER or MetaCyc_GH9O_4766_MONOMER or MetaCyc_GH9O_4950_MONOMER or MetaCyc_GH9O_5623_MONOMER | -
MNXR36914_i | DNA + 2,6-diamino-5-formamido-4-hydroxypyrimidine ⇌ a DNA containing ring-opened 7-methylguanine + H2O | intracellular | 3.2.2.23 | MetaCyc_GH9O_4614_MONOMER | -
MNXR61647_i | H2O + DNA ⇌ a 5'-phospho terminated DNA + a 3'-hydroxy terminated DNA | intracellular | 3.1.21.7 | MetaCyc_GH9O_5732_MONOMER | -
MNXR61655_i | H2O + a RNA-DNA hybrid ⇌ DNA + a nucleoside monophosphate | intracellular | 3.1.26.4 | MetaCyc_GH9O_293_MONOMER or MetaCyc_GH9O_3343_MONOMER | -
MNXR37944_i | a tRNA precursor with a 5' extension and a long 3' trailer ⇌ a tRNA precursor with a 5' extension + a nucleoside monophosphate | intracellular | 3.1.13.1 | MetaCyc_GH9O_1550_MONOMER | -
MNXR37999_i | ribonucleoside diphosphate + a tRNA precursor with a 5' extension ⇌ a tRNA precursor with a 5' extension and a short 3' extension + phosphate | intracellular | 2.7.7.56 | MetaCyc_GH9O_3989_MONOMER | -
MNXR38001_i | a tRNA precursor with a 5' extension and a short 3' extension ⇌ a tRNA precursor with a 5' extension + a nucleoside monophosphate | intracellular | 3.1.13.5 | MetaCyc_GH9O_1397_MONOMER | -
MNXR24308_i | a tRNA precursor with a 5' extension ⇌ a single-stranded RNA + an uncharged tRNA | intracellular | 3.1.26.5 | MetaCyc_GH9O_666_MONOMER or MetaCyc_GH9O_1884_MONOMER or MetaCyc_GH9O_4188_MONOMER or MetaCyc_GH9O_4770_MONOMER | -
MNXR19663_i | RNase III mRNA processing substrate ⇌ RNase III processing product mRNA + 2 a single-stranded RNA | intracellular | 3.1.26.3 | MetaCyc_GH9O_666_MONOMER or MetaCyc_GH9O_1884_MONOMER or MetaCyc_GH9O_4188_MONOMER | -
MNXR24321_i | RNase E mRNA processing substrate ⇌ RNase E processing product mRNA + a single-stranded RNA | intracellular | 3.1.26.12 | MetaCyc_GH9O_666_MONOMER or MetaCyc_GH9O_1884_MONOMER or MetaCyc_GH9O_2337_MONOMER or MetaCyc_GH9O_4188_MONOMER | -
MNXR19661_i | RNase E degradation substrate mRNA ⇌ a single-stranded RNA | intracellular | 3.1.26.12 | MetaCyc_GH9O_666_MONOMER or MetaCyc_GH9O_1884_MONOMER or MetaCyc_GH9O_2337_MONOMER or MetaCyc_GH9O_4188_MONOMER | -
MNXR24322_i | 5S rRNA + 2 a single-stranded RNA ⇌ 9S rRNA | intracellular | 3.1.26.12 | MetaCyc_GH9O_666_MONOMER or MetaCyc_GH9O_1884_MONOMER or MetaCyc_GH9O_2337_MONOMER or MetaCyc_GH9O_4188_MONOMER | -
MNXR24323_i | RNase G degradation substrate mRNA ⇌ 2 a single-stranded RNA | intracellular | 3.1.26.12 | MetaCyc_GH9O_666_MONOMER or MetaCyc_GH9O_1884_MONOMER or MetaCyc_GH9O_2337_MONOMER or MetaCyc_GH9O_4188_MONOMER | -
MNXR19665_i | a tRNA precursor with a 5' extension and a short 3' extension ⇌ a single-stranded RNA + a tRNA precursor with a short 3' extension | intracellular | 3.1.26.5 | MetaCyc_GH9O_666_MONOMER or MetaCyc_GH9O_1884_MONOMER or MetaCyc_GH9O_4188_MONOMER or MetaCyc_GH9O_4770_MONOMER | -
MNXR38000_i | ribonucleoside diphosphate + an uncharged tRNA ⇌ a tRNA precursor with a short 3' extension + phosphate | intracellular | 2.7.7.56 | MetaCyc_GH9O_3989_MONOMER | -
MNXR38002_i | a tRNA precursor with a short 3' extension ⇌ an uncharged tRNA + a nucleoside monophosphate | intracellular | 3.1.13.5 | MetaCyc_GH9O_1397_MONOMER | -
MNXR38004_i | a nucleoside monophosphate ⇌ mutated tRNA | intracellular | 3.1.13.1 | MetaCyc_GH9O_1550_MONOMER | -
MNXR37948_i | DNA ⇌ a nucleoside monophosphate | intracellular | 3.1.11.- | MetaCyc_GH9O_3282_MONOMER | -
MNXR61639_i | H2O + oligonucleotide ⇌ a nucleoside monophosphate | intracellular | 3.1.13.3 | MetaCyc_GH9O_5472_MONOMER | -
MNXR61640_i | a nucleoside monophosphate + polynucleotide ⇌ a tRNA precursor | intracellular | 3.1.13.5 | MetaCyc_GH9O_1397_MONOMER | -
MNXR24844_i | ATP + a tRNA precursor + 2 CTP(3-) ⇌ 3 diphosphate(3-) + a tRNA containing a 3' CCA end | intracellular | 2.7.7.72 | MetaCyc_GH9O_3989_MONOMER | -
diphosphate phosphohydrolase | H(+) + 2 phosphate ⇌ diphosphate(3-) + H2O | intracellular | 3.6.1.1 | MetaCyc_GH9O_5544_MONOMER | -